AGORA2 Acinetobacter baumannii AB 2008 15 34 7: Tryptophan metabolism
Organism: Acinetobacter baumannii AB 2008 15 34 7
11 reactions and 21 genes.

reaction | equation | compartment | EC | gene rule | PMID
ACACT1r: Acetyl Coenzyme A C-Acetyltransferase | 2 Acetyl-CoA ⇌ Acetoacetyl-CoA + CoA | cytosol | 2.3.1.9 | (B751_RS0105580 or B751_RS0112605 or B751_RS0108305 or B751_RS0107040 or B751_RS0105535) or (B751_RS0105865 or B751_RS0107040 or B751_RS0105535 or B751_RS0106065 or B751_RS0105580 or B751_RS0106565 or B751_RS0108305 or B751_RS0112605) | -
ANS: anthranilate synthase | chorismate + L-glutamine → anthranilate + L-glutamate + H+ + Pyruvate | cytosol | 4.1.3.27 | 1221255.3.2098_1.peg or 1221255.3.604_2.peg | -
ANPRT: anthranilate phosphoribosyltransferase | anthranilate + 5-Phospho-alpha-D-ribose 1-diphosphate → Diphosphate + N-(5-Phospho-D-ribosyl)anthranilate | cytosol | 2.4.2.18 | 1221255.3.607_5.peg | -
PRAI: phosphoribosylanthranilate isomerase | N-(5-Phospho-D-ribosyl)anthranilate ⇌ 1-(2-Carboxyphenylamino)-1-deoxy-D-ribulose 5-phosphate | cytosol | 5.3.1.24 | 1221255.3.3281_6.peg | -
IGPS: indole-3-glycerol-phosphate synthase | 1-(2-Carboxyphenylamino)-1-deoxy-D-ribulose 5-phosphate + H+ → C-(3-Indolyl)-glycerol 3-phosphate + CO2 + H2O | cytosol | 4.1.1.48 | 1221255.3.608_9.peg | -
TRPS1: tryptophan synthase (indoleglycerol phosphate) | C-(3-Indolyl)-glycerol 3-phosphate + L-serine → Glyceraldehyde 3-phosphate + H2O + L-tryptophan | cytosol | 4.2.1.20 | 1221255.3.3274_10.peg or 1221255.3.3280_11.peg | -
TRPS3r: (1S,2R)-1-C-(indol-3-yl)glycerol 3-phosphate | C-(3-Indolyl)-glycerol 3-phosphate ⇌ Glyceraldehyde 3-phosphate + Indole | cytosol | 4.2.1.20 | B751_RS0117025 and B751_RS0117000 | -
TRPS2: tryptophan synthase (indole) | Indole + L-serine → H2O + L-tryptophan | cytosol | 4.2.1.122, 4.2.1.20 | B751_RS0117025 and B751_RS0117000 | -
ANS2: anthranilate synthase 2 | chorismate + Ammonium → anthranilate + H2O + H+ + Pyruvate | cytosol | 4.1.3.27 | B751_RS0110890 and B751_RS0103070 | -
FKYNH: N-Formyl-L-Kynurenine Amidohydrolase | N-formyl-L-kynurenine + H2O → L-kynurenine + Formate + H+ | cytosol | 3.5.1.9 | B751_RS0109815 | -
HKYNH: 3-Hydroxy-L-Kynurenine Hydrolase | H2O + 3-hydroxy-L-kynurenine → 3-hydroxyanthranilate + L-alanine | cytosol | 3.7.1.3 | B751_RS0109825 | -

Genes: B751_RS0105580, B751_RS0112605, B751_RS0108305, B751_RS0107040, B751_RS0105535, B751_RS0105865, B751_RS0106065, B751_RS0106565, 1221255.3.607_5.peg, 1221255.3.2098_1.peg, 1221255.3.604_2.peg, B751_RS0110890, B751_RS0103070, B751_RS0109815, B751_RS0109825, 1221255.3.608_9.peg, 1221255.3.3281_6.peg, 1221255.3.3274_10.peg, 1221255.3.3280_11.peg, B751_RS0117025, B751_RS0117000